Pathway: One carbon pool by folate - Enterobacter cloacae ECNIH2
KEGG pathway ecle00670
Organism: Enterobacter cloacae ECNIH2 (Prokaryotes > Bacteria > Enterobacteria > Enterobacter)
Projected from a reference pathway through KEGG orthologs, so not all of it need apply to this organism.
Class: Metabolism > Metabolism of cofactors and vitamins

C1-unit interconversion, prokaryotes (module M00140, partly present)
(1) Tetrahydrofolate <=> 5,10-Methylenetetrahydrofolate. 5,10-Methylenetetrahydrofolate + Glycine + H2O <=> Tetrahydrofolate + L-Serine (R00945, EC 2.1.2.1). Catalysed by glycine hydroxymethyltransferase: ECNIH2_17020.
(2) 5,10-Methylenetetrahydrofolate <=> 5,10-Methenyltetrahydrofolate. 5,10-Methylenetetrahydrofolate + NADP+ <=> 5,10-Methenyltetrahydrofolate + NADPH (R01220, EC 1.5.1.5). Catalysed by methylenetetrahydrofolate dehydrogenase (NADP+) / methenyltetrahydrofolate cyclohydrolase: ECNIH2_06310.
(3) 5,10-Methenyltetrahydrofolate <=> 10-Formyltetrahydrofolate. 5,10-Methenyltetrahydrofolate + H2O <=> 10-Formyltetrahydrofolate + H+ (R01655, EC 3.5.4.9). Catalysed by methylenetetrahydrofolate dehydrogenase (NADP+) / methenyltetrahydrofolate cyclohydrolase: ECNIH2_06310.
(4) 10-Formyltetrahydrofolate <=> Tetrahydrofolate. Reaction R00943. No gene is listed for this step.

Further reactions
- 5-Methyltetrahydrofolate <=> Tetrahydrofolate. 5-Methyltetrahydrofolate + L-Homocysteine <=> Tetrahydrofolate + L-Methionine (R00946, EC 2.1.1.13). Catalysed by 5-methyltetrahydrofolate--homocysteine methyltransferase: metH (ECNIH2_02015).
- Tetrahydrofolate <=> 5,10-Methylenetetrahydrofolate. [Protein]-S8-aminomethyldihydrolipoyllysine + Tetrahydrofolate <=> Dihydrolipoylprotein + 5,10-Methylenetetrahydrofolate + Ammonia (R04125, EC 2.1.2.10). Catalysed by glycine cleavage system T protein (aminomethyltransferase): gcvT (ECNIH2_18855).
- 5,10-Methylenetetrahydrofolate <=> Dihydrofolate. dUMP + 5,10-Methylenetetrahydrofolate <=> Dihydrofolate + dTMP (R02101, EC 2.1.1.45). Catalysed by thymidylate synthase: ECNIH2_18460.
- Dihydrofolate <=> Tetrahydrofolate. Tetrahydrofolate + NAD+ <=> Dihydrofolate + NADH + H+ (R00936, EC 1.5.1.3). Catalysed by dihydrofolate reductase: folA (ECNIH2_04385); dihydromonapterin reductase / dihydrofolate reductase: ECNIH2_10420; dihydrofolate reductase (trimethoprim resistance protein): ECNIH2_23760.
- Dihydrofolate <=> Tetrahydrofolate. Tetrahydrofolate + NADP+ <=> Dihydrofolate + NADPH + H+ (R00939, EC 1.5.1.3). Catalysed by dihydrofolate reductase: folA; dihydromonapterin reductase / dihydrofolate reductase: ECNIH2_10420; dihydrofolate reductase (trimethoprim resistance protein): ECNIH2_23760.
- 5,10-Methylenetetrahydrofolate => 5-Methyltetrahydrofolate. 5-Methyltetrahydrofolate + NAD+ <=> 5,10-Methylenetetrahydrofolate + NADH + H+ (R07168, EC 1.5.1.54). Catalysed by methylenetetrahydrofolate reductase (NADH): metF (ECNIH2_22905).
- 5,10-Methenyltetrahydrofolate => Folinic acid. Folinic acid <=> 5,10-Methenyltetrahydrofolate + H2O (R02300, EC 2.1.2.10). Catalysed by glycine cleavage system T protein (aminomethyltransferase): gcvT.
- Folinic acid => 5,10-Methenyltetrahydrofolate. ATP + Folinic acid + H+ <=> ADP + Orthophosphate + 5,10-Methenyltetrahydrofolate (R02301, EC 6.3.3.2). Catalysed by 5-formyltetrahydrofolate cyclo-ligase: ECNIH2_18885.
- 5,10-Methenyltetrahydrofolate => Tetrahydrofolate. 5'-Phosphoribosylglycinamide + 5,10-Methenyltetrahydrofolate + H2O <=> 5'-Phosphoribosyl-N-formylglycinamide + Tetrahydrofolate (R04326, EC 2.1.2.2). Catalysed by phosphoribosylglycinamide formyltransferase 1: purN (ECNIH2_16725).
- 10-Formyltetrahydrofolate => Tetrahydrofolate. 10-Formyltetrahydrofolate + H2O <=> Formate + Tetrahydrofolate (R00944, EC 3.5.1.10). Catalysed by formyltetrahydrofolate deformylase: ECNIH2_12760.
- 10-Formyltetrahydrofolate => Tetrahydrofolate. L-Methionyl-tRNA + 10-Formyltetrahydrofolate <=> Tetrahydrofolate + N-Formylmethionyl-tRNA (R03940, EC 2.1.2.9). Catalysed by methionyl-tRNA formyltransferase: fmt (ECNIH2_21235).
- 10-Formyltetrahydrofolate <=> Tetrahydrofolate. 10-Formyltetrahydrofolate + 5'-Phosphoribosylglycinamide <=> Tetrahydrofolate + 5'-Phosphoribosyl-N-formylglycinamide (R04325, EC 2.1.2.2). Catalysed by phosphoribosylglycinamide formyltransferase 1: purN.
- 10-Formyltetrahydrofolate <=> Tetrahydrofolate. 10-Formyltetrahydrofolate + 1-(5'-Phosphoribosyl)-5-amino-4-imidazolecarboxamide <=> Tetrahydrofolate + 1-(5'-Phosphoribosyl)-5-formamido-4-imidazolecarboxamide (R04560, EC 2.1.2.3). Catalysed by phosphoribosylaminoimidazolecarboxamide formyltransferase / IMP cyclohydrolase: purH (ECNIH2_01970).
- Folate => Tetrahydrofolate. Tetrahydrofolate + 2 NAD+ <=> Folate + 2 NADH + 2 H+ (R00937, EC 1.5.1.3). Catalysed by dihydrofolate reductase: folA; dihydrofolate reductase (trimethoprim resistance protein): ECNIH2_23760.
- Folate => Tetrahydrofolate. Tetrahydrofolate + 2 NADP+ <=> Folate + 2 NADPH + 2 H+ (R00940, EC 1.5.1.3). Catalysed by dihydrofolate reductase: folA; dihydrofolate reductase (trimethoprim resistance protein): ECNIH2_23760.
- Folate <=> Dihydrofolate. Dihydrofolate + NAD+ <=> Folate + NADH + H+ (R02235, EC 1.5.1.3). Catalysed by dihydrofolate reductase: folA; dihydrofolate reductase (trimethoprim resistance protein): ECNIH2_23760.
- Folate <=> Dihydrofolate. Dihydrofolate + NADP+ <=> Folate + NADPH + H+ (R02236, EC 1.5.1.3). Catalysed by dihydrofolate reductase: folA; dihydrofolate reductase (trimethoprim resistance protein): ECNIH2_23760.

Modules complete in this genome
- Tetrahydrofolate biosynthesis, GTP => THF (M00126)
- Cysteine biosynthesis, homocysteine + serine => cysteine (M00338)
- Betaine biosynthesis, choline => betaine (M00555)
- Glycine cleavage system (M00621)
